One subsystem of phaeogem Thalassiosira pseudonana, a genome-scale metabolic model of Thalassiosira pseudonana: 3 reactions and 5 genes.

1. 2-methylcitrate oxaloacetate-lyase
   propanoyl-CoA + H2O + oxaloacetate ⇌ (2S,3S)-2-methylcitrate + coenzyme A + H+  (cytosol)
   Genes: THAPSDRAFT_11411

2. (2S,3R)-3-Hydroxybutane-1,2,3-tricarboxylate hydro-lyase
   (2R,3S)-2-methylisocitrate ⇌ cis-2-methylaconitate + H2O  (cytosol)
   Genes: THAPSDRAFT_268965

3. (2S,3R)-3-Hydroxybutane-1,2,3-tricarboxylate pyruvate-lyase
   (2R,3S)-2-methylisocitrate ⇌ succinate + pyruvate  (cytosol)
   Genes: (THAPS_35523) or (THAPSDRAFT_35022) or (THAPSDRAFT_24348)

Genes: THAPSDRAFT_11411, THAPSDRAFT_268965, THAPS_35523, THAPSDRAFT_35022, THAPSDRAFT_24348

Subsystem: 2-methylcitrate cycle II